Pathway: 2-Oxocarboxylic acid metabolism - Paraburkholderia phenoliruptrix
KEGG pathway bpx01210
Organism: Paraburkholderia phenoliruptrix (Prokaryotes > Bacteria > Betaproteobacteria > Paraburkholderia)
Genes are placed on KEGG's reference pathway by orthology. The organism may not use every step.
Class: Pathway map

2-Oxocarboxylic acids, also called 2-oxo acids and alpha-keto acids, are the most elementary set of metabolites that includes pyruvate (2-oxopropanoate), 2-oxobutanoate, oxaloacetate (2-oxosuccinate) and 2-oxoglutarate. This diagram illustrates the architecture of chain extension and modification reaction modules for 2-oxocarboxylic acids. The chain extension module RM001 is a tricarboxylic pathway where acetyl-CoA derived carbon is used to extend the chain length by one. The chain modification modules RM002 (including RM032) and RM033, together with a reductive amination step (RC00006 or RC00036), generate basic and branched-chain amino acids, respectively. The modification module RM030 is used in the biosynthesis of glucosinolates, a class of plant secondary metabolites, for conversion to oxime followed by addition of thio-glucose moiety. Furthermore, the chain extension from 2-oxoadipate to 2-oxosuberate is followed by coenzyme B biosynthesis in methonogenic archaea.

## Valine/isoleucine biosynthesis, pyruvate => valine / 2-oxobutanoate => isoleucine (module M00019, complete in this genome)
1) Pyruvate => (S)-2-Acetolactate. (S)-2-Acetolactate + CO2 <=> 2 Pyruvate (R00226, EC 2.2.1.6). Catalysed by acetolactate synthase I/II/III large subunit: BUPH_01293, BUPH_03829, BUPH_04922, BUPH_05174, BUPH_05229, ilvG (BUPH_08256), BUPH_08504; acetolactate synthase I/III small subunit: BUPH_05173.
2) (S)-2-Acetolactate <=> 3-Hydroxy-3-methyl-2-oxobutanoic acid (R05071, EC 1.1.1.86). Catalysed by ketol-acid reductoisomerase: BUPH_05172.
3) 3-Hydroxy-3-methyl-2-oxobutanoic acid => (R)-2,3-Dihydroxy-3-methylbutanoate. (R)-2,3-Dihydroxy-3-methylbutanoate + NADP+ <=> 3-Hydroxy-3-methyl-2-oxobutanoic acid + NADPH + H+ (R04440, EC 1.1.1.86). Catalysed by ketol-acid reductoisomerase: BUPH_05172.
  Alternative to steps 2-3: (S)-2-Acetolactate => (R)-2,3-Dihydroxy-3-methylbutanoate. (R)-2,3-Dihydroxy-3-methylbutanoate + NADP+ <=> (S)-2-Acetolactate + NADPH + H+ (R04439, EC 1.1.1.86). Catalysed by ketol-acid reductoisomerase: BUPH_05172.
4) (R)-2,3-Dihydroxy-3-methylbutanoate => 3-Methyl-2-oxobutanoic acid. (R)-2,3-Dihydroxy-3-methylbutanoate <=> 3-Methyl-2-oxobutanoic acid + H2O (R04441, EC 4.2.1.9). Catalysed by dihydroxy-acid dehydratase: BUPH_05437, BUPH_06168.
5) 3-Methyl-2-oxobutanoic acid <=> L-Valine. L-Valine + 2-Oxoglutarate <=> 3-Methyl-2-oxobutanoic acid + L-Glutamate (R01214, EC 2.6.1.42). Catalysed by branched-chain amino acid aminotransferase: BUPH_03456.
6) New starting compound: 2-Oxobutanoate => (S)-2-Aceto-2-hydroxybutanoate. Pyruvate + 2-Oxobutanoate <=> (S)-2-Aceto-2-hydroxybutanoate + CO2 (R08648, EC 2.2.1.6). Catalysed by acetolactate synthase I/II/III large subunit: BUPH_01293, BUPH_03829, BUPH_04922, BUPH_05174, BUPH_05229, ilvG, BUPH_08504; acetolactate synthase I/III small subunit: BUPH_05173.
7) (S)-2-Aceto-2-hydroxybutanoate <=> (R)-3-Hydroxy-3-methyl-2-oxopentanoate (R05069, EC 1.1.1.86). Catalysed by ketol-acid reductoisomerase: BUPH_05172.
8) (R)-3-Hydroxy-3-methyl-2-oxopentanoate => (R)-2,3-Dihydroxy-3-methylpentanoate. (R)-2,3-Dihydroxy-3-methylpentanoate + NADP+ <=> (R)-3-Hydroxy-3-methyl-2-oxopentanoate + NADPH + H+ (R05068, EC 1.1.1.86). Catalysed by ketol-acid reductoisomerase: BUPH_05172.
9) (R)-2,3-Dihydroxy-3-methylpentanoate => (S)-3-Methyl-2-oxopentanoic acid. (R)-2,3-Dihydroxy-3-methylpentanoate <=> (S)-3-Methyl-2-oxopentanoic acid + H2O (R05070, EC 4.2.1.9). Catalysed by dihydroxy-acid dehydratase: BUPH_05437, BUPH_06168.
10) (S)-3-Methyl-2-oxopentanoic acid <=> L-Isoleucine. L-Isoleucine + 2-Oxoglutarate <=> (S)-3-Methyl-2-oxopentanoic acid + L-Glutamate (R02199, EC 2.6.1.42). Catalysed by branched-chain amino acid aminotransferase: BUPH_03456.

## Citrate cycle, first carbon oxidation, oxaloacetate => 2-oxoglutarate (module M00010, complete in this genome)
1) Oxaloacetate + Acetyl-CoA => Citrate. Citrate + CoA <=> Acetyl-CoA + H2O + Oxaloacetate (R00351, EC 2.3.3.1). Catalysed by citrate synthase: BUPH_01460, BUPH_03364.
2) Citrate => Isocitrate. Citrate <=> cis-Aconitate + H2O (R01325, EC 4.2.1.3). Catalysed by aconitate hydratase: BUPH_01447, BUPH_04494. Then: Isocitrate <=> cis-Aconitate + H2O (R01900, EC 4.2.1.3). Catalysed by aconitate hydratase: BUPH_01447, BUPH_04494. Alternatively: Citrate <=> Isocitrate (R01324, EC 4.2.1.3). Catalysed by aconitate hydratase: BUPH_01447, BUPH_04494.
3) Isocitrate => 2-Oxoglutarate. Isocitrate + NADP+ <=> Oxalosuccinate + NADPH + H+ (R01899, EC 1.1.1.42). Catalysed by isocitrate dehydrogenase: BUPH_01121, BUPH_03350. Then: Oxalosuccinate <=> 2-Oxoglutarate + CO2 (R00268, EC 1.1.1.42). Catalysed by isocitrate dehydrogenase: BUPH_01121, BUPH_03350. Alternatively: Isocitrate + NADP+ <=> 2-Oxoglutarate + CO2 + NADPH + H+ (R00267, EC 1.1.1.42). Catalysed by isocitrate dehydrogenase: BUPH_01121, BUPH_03350.

## Ornithine biosynthesis, glutamate => ornithine (module M00028, complete in this genome)
1) L-Glutamate => N-Acetyl-L-glutamate. Acetyl-CoA + L-Glutamate <=> CoA + N-Acetyl-L-glutamate (R00259, EC 2.3.1.1). Catalysed by amino-acid N-acetyltransferase: BUPH_08129; glutamate N-acetyltransferase / amino-acid N-acetyltransferase: BUPH_03627; amino-acid N-acetyltransferase: BUPH_02904.
2) N-Acetyl-L-glutamate => N-Acetyl-L-glutamate 5-phosphate. ATP + N-Acetyl-L-glutamate <=> ADP + N-Acetyl-L-glutamate 5-phosphate (R02649, EC 2.7.2.8). Catalysed by acetylglutamate kinase: BUPH_03985.
3) N-Acetyl-L-glutamate 5-phosphate => N-Acetyl-L-glutamate 5-semialdehyde. N-Acetyl-L-glutamate 5-semialdehyde + Orthophosphate + NADP+ <=> N-Acetyl-L-glutamate 5-phosphate + NADPH + H+ (R03443, EC 1.2.1.38). Catalysed by N-acetyl-gamma-glutamyl-phosphate reductase: BUPH_01036, BUPH_03671.
4) N-Acetyl-L-glutamate 5-semialdehyde => N-Acetylornithine. N-Acetylornithine + 2-Oxoglutarate <=> N-Acetyl-L-glutamate 5-semialdehyde + L-Glutamate (R02283, EC 2.6.1.11). Catalysed by acetylornithine/N-succinyldiaminopimelate aminotransferase: BUPH_03323.
5) N-Acetylornithine => L-Ornithine. N-Acetylornithine + H2O <=> Acetate + L-Ornithine (R00669, EC 3.5.1.16). Catalysed by acetylornithine deacetylase: BUPH_00367, BUPH_02238. Alternatively: N-Acetylornithine + L-Glutamate <=> L-Ornithine + N-Acetyl-L-glutamate (R02282, EC 2.3.1.35). Catalysed by glutamate N-acetyltransferase / amino-acid N-acetyltransferase: BUPH_03627.

## Leucine biosynthesis, 2-oxoisovalerate => 2-oxoisocaproate (module M00432, complete in this genome)
1) 3-Methyl-2-oxobutanoic acid + Acetyl-CoA => alpha-Isopropylmalate. alpha-Isopropylmalate + CoA <=> Acetyl-CoA + 3-Methyl-2-oxobutanoic acid + H2O (R01213, EC 2.3.3.13). Catalysed by 2-isopropylmalate synthase: BUPH_02955, BUPH_05169.
2) alpha-Isopropylmalate => (2R,3S)-3-Isopropylmalate. alpha-Isopropylmalate <=> 2-Isopropylmaleate + H2O (R03968, EC 4.2.1.33). Catalysed by 3-isopropylmalate/(R)-2-methylmalate dehydratase large subunit: BUPH_01464, BUPH_05502; 3-isopropylmalate/(R)-2-methylmalate dehydratase small subunit: BUPH_01465, BUPH_05501. Then: (2R,3S)-3-Isopropylmalate <=> 2-Isopropylmaleate + H2O (R04001, EC 4.2.1.33). Catalysed by 3-isopropylmalate/(R)-2-methylmalate dehydratase large subunit: BUPH_01464, BUPH_05502; 3-isopropylmalate/(R)-2-methylmalate dehydratase small subunit: BUPH_01465, BUPH_05501.
3) (2R,3S)-3-Isopropylmalate => 4-Methyl-2-oxopentanoate. (2R,3S)-3-Isopropylmalate + NAD+ <=> (2S)-2-Isopropyl-3-oxosuccinate + NADH + H+ (R04426, EC 1.1.1.85). Catalysed by 3-isopropylmalate dehydrogenase: BUPH_01466. Then: 4-Methyl-2-oxopentanoate + CO2 <=> (2S)-2-Isopropyl-3-oxosuccinate (R01652). Non-enzymatic.

## Ectoine biosynthesis, aspartate => ectoine (module M00033, partly present)
1) L-Aspartate => 4-Phospho-L-aspartate. ATP + L-Aspartate <=> ADP + 4-Phospho-L-aspartate (R00480, EC 2.7.2.4). Catalysed by aspartate kinase: BUPH_02793.
2) 4-Phospho-L-aspartate => L-Aspartate 4-semialdehyde. L-Aspartate 4-semialdehyde + Orthophosphate + NADP+ <=> 4-Phospho-L-aspartate + NADPH + H+ (R02291, EC 1.2.1.11). Catalysed by aspartate-semialdehyde dehydrogenase: BUPH_01467.
3) L-Aspartate 4-semialdehyde => L-2,4-Diaminobutanoate. L-Glutamate + L-Aspartate 4-semialdehyde <=> 2-Oxoglutarate + L-2,4-Diaminobutanoate (R06977, EC 2.6.1.76). Catalysed by diaminobutyrate-2-oxoglutarate transaminase: ectB (BUPH_08460).
4) L-2,4-Diaminobutanoate => N(gamma)-Acetyldiaminobutyrate. Reaction R06978. No gene is listed for this step.
5) N(gamma)-Acetyldiaminobutyrate => Ectoine. Reaction R06979. No gene is listed for this step.

## Isoleucine biosynthesis, pyruvate => 2-oxobutanoate (module M00535, partly present)
1) Pyruvate => (R)-2-Methylmalate. Reaction R07399. No gene is listed for this step.
2) (R)-2-Methylmalate => 2-Methylmaleate. (R)-2-Methylmalate <=> 2-Methylmaleate + H2O (R03896, EC 4.2.1.35). Catalysed by 3-isopropylmalate/(R)-2-methylmalate dehydratase large subunit: BUPH_01464, BUPH_05502; 3-isopropylmalate/(R)-2-methylmalate dehydratase small subunit: BUPH_01465, BUPH_05501.
3) 2-Methylmaleate => D-erythro-3-Methylmalate. 2-Methylmaleate + H2O <=> D-erythro-3-Methylmalate (R03898, EC 4.2.1.35). Catalysed by 3-isopropylmalate/(R)-2-methylmalate dehydratase large subunit: BUPH_01464, BUPH_05502; 3-isopropylmalate/(R)-2-methylmalate dehydratase small subunit: BUPH_01465, BUPH_05501.
4) D-erythro-3-Methylmalate => 2-Oxobutanoate. 2-Oxobutanoate + CO2 + NADH + H+ <=> D-erythro-3-Methylmalate + NAD+ (R00994, EC 1.1.1.85). Catalysed by 3-isopropylmalate dehydrogenase: BUPH_01466.

## Further reactions
  2-Oxoglutarate <=> L-Glutamate. L-Alanine + 2-Oxoglutarate <=> Pyruvate + L-Glutamate (R00258, EC 2.6.1.2). Catalysed by alanine-synthesizing transaminase: BUPH_02303.
  Links 2-Oxoglutarate + L-Phenylalanine and L-Glutamate + Phenylpyruvate. L-Phenylalanine + 2-Oxoglutarate <=> Phenylpyruvate + L-Glutamate (R00694, EC 2.6.1.1). Catalysed by aspartate aminotransferase: BUPH_05104.
  Links 2-Oxoglutarate + L-Tyrosine and L-Glutamate + 3-(4-Hydroxyphenyl)pyruvate. L-Tyrosine + 2-Oxoglutarate <=> 3-(4-Hydroxyphenyl)pyruvate + L-Glutamate (R00734, EC 2.6.1.1). Catalysed by aspartate aminotransferase: BUPH_05104.
  2-Oxoglutarate => Succinyl-CoA. 2-Oxoglutarate + CoA + NAD+ <=> Succinyl-CoA + CO2 + NADH + H+ (R08549, EC 1.2.1.105). Catalysed by 2-oxoglutarate dehydrogenase E1 component: BUPH_00932, BUPH_01906; dihydrolipoyl dehydrogenase: BUPH_01908, BUPH_02878; 2-oxoglutarate dehydrogenase E2 component (dihydrolipoamide succinyltransferase): BUPH_01907.
  2-Oxoadipate => Glutaryl-CoA. 2-Oxoadipate + CoA + NAD+ <=> Glutaryl-CoA + CO2 + NADH + H+ (R01933, EC 1.2.1.-). Catalysed by dihydrolipoyl dehydrogenase: BUPH_01908, BUPH_02878; 2-oxoglutarate dehydrogenase E2 component (dihydrolipoamide succinyltransferase): BUPH_01907.
  2-Oxoadipate <=> L-2-Aminoadipate. L-2-Aminoadipate + 2-Oxoglutarate <=> 2-Oxoadipate + L-Glutamate (R01939, EC 2.6.1.39). Catalysed by 2-aminoadipate transaminase: BUPH_05265, BUPH_08474.
  Pyruvate => Acetyl-CoA. Pyruvate + CoA + NAD+ <=> Acetyl-CoA + CO2 + NADH + H+ (R00209, EC 1.2.1.104). Catalysed by pyruvate dehydrogenase E1 component: BUPH_02880, BUPH_03910; dihydrolipoyl dehydrogenase: BUPH_01908, BUPH_02878; pyruvate dehydrogenase E2 component (dihydrolipoyllysine-residue acetyltransferase): BUPH_02879, acoC (BUPH_04934).
  3-Methyl-2-oxobutanoic acid => 2-Methylpropanoyl-CoA. 3-Methyl-2-oxobutanoic acid + CoA + NAD+ <=> 2-Methylpropanoyl-CoA + CO2 + NADH + H+ (R01210, EC 1.2.1.25). Catalysed by dihydrolipoyl dehydrogenase: BUPH_01908, BUPH_02878.
  2-Oxobutanoate <=> (S)-2-Aminobutanoate. (S)-2-Aminobutanoate + 2-Oxoglutarate <=> 2-Oxobutanoate + L-Glutamate (R10991, EC 2.6.1.42). Catalysed by branched-chain amino acid aminotransferase: BUPH_03456.
  (S)-3-Methyl-2-oxopentanoic acid => (S)-2-Methylbutanoyl-CoA. (S)-3-Methyl-2-oxopentanoic acid + CoA + NAD+ <=> (S)-2-Methylbutanoyl-CoA + CO2 + NADH + H+ (R03171, EC 1.2.1.25). Catalysed by dihydrolipoyl dehydrogenase: BUPH_01908, BUPH_02878.
  Oxaloacetate <=> L-Aspartate. L-Aspartate + 2-Oxoglutarate <=> Oxaloacetate + L-Glutamate (R00355, EC 2.6.1.1). Catalysed by aspartate aminotransferase: BUPH_05104.
  alpha-Isopropylmalate => (2R,3S)-3-Isopropylmalate. (2R,3S)-3-Isopropylmalate <=> alpha-Isopropylmalate (R10170, EC 4.2.1.33). Catalysed by 3-isopropylmalate/(R)-2-methylmalate dehydratase large subunit: BUPH_01464, BUPH_05502; 3-isopropylmalate/(R)-2-methylmalate dehydratase small subunit: BUPH_01465, BUPH_05501.
  (2R,3S)-3-Isopropylmalate => 4-Methyl-2-oxopentanoate. (2R,3S)-3-Isopropylmalate + NAD+ <=> 4-Methyl-2-oxopentanoate + CO2 + NADH + H+ (R10052, EC 1.1.1.85). Catalysed by 3-isopropylmalate dehydrogenase: BUPH_01466.
  4-Methyl-2-oxopentanoate <=> L-Leucine. L-Leucine + 2-Oxoglutarate <=> 4-Methyl-2-oxopentanoate + L-Glutamate (R01090, EC 2.6.1.42). Catalysed by branched-chain amino acid aminotransferase: BUPH_03456.
  4-Methyl-2-oxopentanoate => 3-Methylbutanoyl-CoA. 4-Methyl-2-oxopentanoate + CoA + NAD+ <=> 3-Methylbutanoyl-CoA + CO2 + NADH + H+ (R01651, EC 1.2.1.25). Catalysed by dihydrolipoyl dehydrogenase: BUPH_01908, BUPH_02878.
  L-Alanine <=> Pyruvate. L-Alanine + Glyoxylate <=> Pyruvate + Glycine (R00369, EC 2.6.1.44, 2.6.1.-). Catalysed by alanine-glyoxylate transaminase / serine-glyoxylate transaminase / serine-pyruvate transaminase: BUPH_01368; 2-aminoadipate transaminase: BUPH_05265, BUPH_08474.
  2-(2'-Methylthio)ethylmalic acid <=> 3-(2'-Methylthio)ethylmalic acid (R08620, EC 4.2.1.170). Catalysed by 3-isopropylmalate/(R)-2-methylmalate dehydratase large subunit: BUPH_01464, BUPH_05502.
  Links 2-Oxo-5-methylthiopentanoic acid and Homomethionine. 2-Oxo-5-methylthiopentanoic acid + L-Amino acid <=> Homomethionine + 2-Oxo acid (R08622, EC 2.6.1.-). Catalysed by branched-chain amino acid aminotransferase: BUPH_03456.
  2-(3'-Methylthio)propylmalic acid <=> 3-(3'-Methylthio)propylmalic acid (R08624, EC 4.2.1.170). Catalysed by 3-isopropylmalate/(R)-2-methylmalate dehydratase large subunit: BUPH_01464, BUPH_05502.
  Links 2-Oxo-6-methylthiohexanoic acid and Dihomomethionine. 2-Oxo-6-methylthiohexanoic acid + L-Amino acid <=> Dihomomethionine + 2-Oxo acid (R08626, EC 2.6.1.-). Catalysed by branched-chain amino acid aminotransferase: BUPH_03456.
  2-(4'-Methylthio)butylmalic acid <=> 3-(4'-Methylthio)butylmalic acid (R08628, EC 4.2.1.170). Catalysed by 3-isopropylmalate/(R)-2-methylmalate dehydratase large subunit: BUPH_01464, BUPH_05502.
  2-(5'-Methylthio)pentylmalic acid <=> 3-(5'-Methylthio)pentylmalic acid (R08634, EC 4.2.1.170). Catalysed by 3-isopropylmalate/(R)-2-methylmalate dehydratase large subunit: BUPH_01464, BUPH_05502.
  2-(6'-Methylthio)hexylmalic acid <=> 3-(6'-Methylthio)hexylmalic acid (R08641, EC 4.2.1.170). Catalysed by 3-isopropylmalate/(R)-2-methylmalate dehydratase large subunit: BUPH_01464, BUPH_05502.
  2-(7'-Methylthio)heptylmalic acid <=> 3-(7'-Methylthio)heptylmalic acid (R08645, EC 4.2.1.170). Catalysed by 3-isopropylmalate/(R)-2-methylmalate dehydratase large subunit: BUPH_01464, BUPH_05502.

## Modules complete in this genome
  Valine/isoleucine biosynthesis, pyruvate => valine / 2-oxobutanoate => isoleucine (M00019)
  Ornithine biosynthesis, glutamate => ornithine (M00028)
  Citrate cycle, first carbon oxidation, oxaloacetate => 2-oxoglutarate (M00010)
  Citrate cycle, second carbon oxidation, 2-oxoglutarate => oxaloacetate (M00011)
  Leucine biosynthesis, 2-oxoisovalerate => 2-oxoisocaproate (M00432)
  Pyruvate oxidation, pyruvate => acetyl-CoA (M00307)
